Lipopolysaccharide Biosynthesis / Recycling in Escherichia coli str. K-12 substr. MG1655
Subsystem of EX_glcr_e10.0-EX_leu__L_e10.0Context_Model (extrevaro/e-merlin), a genome-scale metabolic model of Escherichia coli str. K-12 substr. MG1655. It holds 41 reactions and 41 genes.
The model file names no subsystems; reactions are grouped by the subsystem or pathway that their identifiers have in BiGG, VMH, KEGG or MetaCyc, so a group may be only a fragment of its pathway.

1. 3-deoxy -D-manno-octulosonic -acid 8-phosphate synthase, EC 2.5.1.55
   D-Arabinose 5-phosphate + H2O + Phosphoenolpyruvate → 3-Deoxy-D-manno-octulosonate 8-phosphate + Phosphate  (cytosol)
   Genes: kdsA [b1215]

2. 3-deoxy-manno-octulosonate-8-phosphatase, EC 3.1.3.45
   H2O + 3-Deoxy-D-manno-octulosonate 8-phosphate → 3-Deoxy-D-manno-2-octulosonate + Phosphate  (cytosol)
   Genes: kdsC [b3198]

3. 3-deoxy-manno-octulosonate cytidylyltransferase, EC 2.7.7.38
   CTP C9H12N3O14P3 + 3-Deoxy-D-manno-2-octulosonate → CMP-3-deoxy-D-manno-octulosonate + Diphosphate  (cytosol)
   Genes: kdsB [b0918]

4. 3-deoxy-D-manno-octulosonic acid transferase, EC 2.4.99.12
   CMP-3-deoxy-D-manno-octulosonate + 2,3,2'3'-Tetrakis(beta-hydroxymyristoyl)-D-glucosaminyl-1,6-beta-D-glucosamine 1,4'-bisphosphate → CMP C9H12N3O8P + H+ + KDO-lipid IV(A)  (cytosol)
   Genes: waaA [b3633]

5. 3-deoxy-D-manno-octulosonic acid transferase, EC 2.4.99.13
   CMP-3-deoxy-D-manno-octulosonate + KDO-lipid IV(A) → CMP C9H12N3O8P + H+ + KDO(2)-lipid IV(A)  (cytosol)
   Genes: waaA [b3633]

6. Endotoxin Synthesis (lauroyl transferase), EC 2.3.1.241
   Dodecanoyl-ACP (n-C12:0ACP) + KDO(2)-lipid IV(A) → Acyl carrier protein + KDO(2)-lipid IV(A) with laurate  (cytosol)
   Genes: lpxL [b1054]

7. UDP-N-acetylglucosamine acyltransferase, EC 2.3.1.129
   (R)-3-Hydroxytetradecanoyl-[acyl-carrier protein] + UDP-N-acetyl-D-glucosamine ⇌ Acyl carrier protein + UDP-3-O-(3-hydroxytetradecanoyl)-N-acetylglucosamine  (cytosol)
   Genes: lpxA [b0181] and acpP [b1094]

8. UDP-3-O-acetylglucosamine deacetylase, EC 3.5.1.108
   H2O + UDP-3-O-(3-hydroxytetradecanoyl)-N-acetylglucosamine → Acetate + UDP-3-O-(3-hydroxytetradecanoyl)-D-glucosamine  (cytosol)
   Genes: lpxC [b0096]

9. UDP-3-O-(3-hydroxymyristoyl)glucosamine acyltransferase, EC 2.3.1.191
   (R)-3-Hydroxytetradecanoyl-[acyl-carrier protein] + UDP-3-O-(3-hydroxytetradecanoyl)-D-glucosamine → Acyl carrier protein + H+ + UDP-2,3-bis(3-hydroxytetradecanoyl)glucosamine  (cytosol)
   Genes: lpxD [b0179]

10. Lipid A disaccaride synthase, EC 2.4.1.182
   2,3-Bis(3-hydroxytetradecanoyl)-beta-D-glucosaminyl 1-phosphate + UDP-2,3-bis(3-hydroxytetradecanoyl)glucosamine → H+ + Lipid A Disaccharide + UDP C9H11N2O12P2  (cytosol)
   Genes: lpxB [b0182]

11. Tetraacyldisaccharide 4'kinase, EC 2.7.1.130
   ATP C10H12N5O13P3 + Lipid A Disaccharide → ADP C10H12N5O10P2 + H+ + 2,3,2'3'-Tetrakis(beta-hydroxymyristoyl)-D-glucosaminyl-1,6-beta-D-glucosamine 1,4'-bisphosphate  (cytosol)
   Genes: lpxK [b0915]

12. UDP-sugar hydrolase, EC 3.6.1.54
   H2O + UDP-2,3-bis(3-hydroxytetradecanoyl)glucosamine → 2 H+ + 2,3-Bis(3-hydroxytetradecanoyl)-beta-D-glucosaminyl 1-phosphate + UMP C9H11N2O9P  (cytosol)
   Genes: lpxH [b0524]

13. Endotoxin Synthesis (myristoyl transferase), EC 2.3.1.243
   KDO(2)-lipid IV(A) with laurate + Myristoyl-ACP (n-C14:0ACP) → Acyl carrier protein + KDO(2)-lipid (A)  (cytosol)
   Genes: lpxM [b1855]

14. Heptosyltransferase I (LPS core synthesis), EC 2.4
   ADP-L-glycero-D-manno-heptose + KDO(2)-lipid (A) → ADP C10H12N5O10P2 + H+ + Heptosyl-kdo2-lipidA  (cytosol)
   Genes: waaC [b3621]

15. Heptosyltransferase II (LPS core synthesis), EC 2
   ADP-L-glycero-D-manno-heptose + Heptosyl-kdo2-lipidA → ADP C10H12N5O10P2 + H+ + Heptosyl-heptosyl-kdo2-lipidA  (cytosol)
   Genes: waaF [b3620]

16. LPS heptose kinase I (LPS core synthesis)
   ATP C10H12N5O13P3 + Heptosyl-heptosyl-kdo2-lipidA → ADP C10H12N5O10P2 + H+ + Phospho-heptosyl-heptosyl-kdo2-lipidA  (cytosol)
   Genes: waaP [b3630]

17. Heptosyltransferase III (LPS core synthesis)
   ADP-L-glycero-D-manno-heptose + Phospho-heptosyl-heptosyl-kdo2-lipidA → ADP C10H12N5O10P2 + H+ + Heptosyl-phospho-heptosyl-heptosyl-kdo2-lipidA  (cytosol)
   Genes: waaQ [b3632]

18. LPS heptose kinase II (LPS core synthesis)
   ATP C10H12N5O13P3 + Heptosyl-phospho-heptosyl-heptosyl-kdo2-lipidA → ADP C10H12N5O10P2 + H+ + Phospho-heptosyl-phospho-heptosyl-heptosyl-kdo2-lipidA  (cytosol)
   Genes: waaY [b3625]

19. 3-deoxy-D-manno-octulosonic acid transferase III (LPS core biosynthesis)
   CMP-3-deoxy-D-manno-octulosonate + Phospho-heptosyl-phospho-heptosyl-heptosyl-kdo2-lipidA → CMP C9H12N3O8P + H+ + Kdo-phospho-heptosyl-phospho-heptosyl-heptosyl-kdo2-lipidA  (cytosol)
   Genes: waaZ [b3624]

20. Rhamnosyltransferase I (LPS core biosynthesis)
   DTDP-L-rhamnose + Kdo-phospho-heptosyl-phospho-heptosyl-heptosyl-kdo2-lipidA → DTDP C10H13N2O11P2 + H+ + Inner core oligosaccharide lipid A (E coli)  (cytosol)
   Genes: waaS [b3629]

21. Glucosyltransferase I (LPS core synthesis)
   Inner core oligosaccharide lipid A (E coli) + UDPglucose → Glucosyl-inner core oligosaccharide lipid A + H+ + UDP C9H11N2O12P2  (cytosol)
   Genes: waaG [b3631]

22. Galactosyltransferase I (LPS core synthesis)
   Glucosyl-inner core oligosaccharide lipid A + UDPglucose → Galactosyl-glucosyl-inner core oligosaccharide lipid A + H+ + UDP C9H11N2O12P2  (cytosol)
   Genes: waaB [b3628]

23. Glucosyltransferase II (LPS core synthesis)
   Galactosyl-glucosyl-inner core oligosaccharide lipid A + UDPglucose → Glucosyl-galactosyl-glucosyl-inner core oligosaccharide lipid A + H+ + UDP C9H11N2O12P2  (cytosol)
   Genes: waaO [b3627]

24. Glucosyltransferase III (LPS core synthesis)
   Glucosyl-galactosyl-glucosyl-inner core oligosaccharide lipid A + UDPglucose → Glucosyl-glucosyl-galactosyl-glucosyl-inner core oligosaccharide lipid A + H+ + UDP C9H11N2O12P2  (cytosol)
   Genes: waaJ [b3626]

25. Heptosyltransferase IV (LPS core synthesis), EC 2.4.1.56
   ADP-L-glycero-D-manno-heptose + Glucosyl-glucosyl-galactosyl-glucosyl-inner core oligosaccharide lipid A → ADP C10H12N5O10P2 + Core oligosaccharide lipid A + H+  (cytosol)
   Genes: waaU [b3623]

26. Core oligosaccharide lipid A transport via ABC system (periplasm)
   ATP C10H12N5O13P3 [cytosol] + Core oligosaccharide lipid A [cytosol] + H2O [cytosol] → ADP C10H12N5O10P2 [cytosol] + Core oligosaccharide lipid A [periplasm] + H+ [cytosol] + Phosphate [cytosol]
   Genes: msbA [b0914]

27. Core oligosaccharide lipid A transport via ABC system (periplasm to extracellular)
   ATP C10H12N5O13P3 [cytosol] + Core oligosaccharide lipid A [periplasm] + H2O [cytosol] → ADP C10H12N5O10P2 [cytosol] + Core oligosaccharide lipid A [extracellular space] + H+ [cytosol] + Phosphate [cytosol]
   Genes: lptC [b3199] and lptA [b3200] and lptB [b3201] and lptF [b4261] and lptG [b4262]

28. Lipid A transport via ABC system (periplasm)
   ATP C10H12N5O13P3 [cytosol] + H2O [cytosol] + KDO(2)-lipid (A) [cytosol] → ADP C10H12N5O10P2 [cytosol] + H+ [cytosol] + KDO(2)-lipid (A) [periplasm] + Phosphate [cytosol]
   Genes: msbA [b0914]

29. Phosphoethanolamine transferase (c-C16:1)
   KDO(2)-lipid (A) + Phosphatidylethanolamine (dihexadec-9enoyl, n-C16:1) → 1,2-Diacyl-sn-glycerol (dihexadec-9-enoyl, n-C16:1) + Phosphoethanolamine KDO(2)-lipid (A)  (periplasm)
   Genes: eptB [b3546]

30. Phosphoethanolamine transferase (c-C16:1)
   KDO(2)-lipid (A) + Phosphatidylethanolamine (dioctadec-11-enoyl, n-C18:1) → 1,2-Diacyl-sn-glycerol (dioctadec-11-enoyl, n-C18:1) + Phosphoethanolamine KDO(2)-lipid (A)  (periplasm)
   Genes: eptB [b3546]

31. Endotoxin Synthesis (palmitoleoyl ACP)
   Cis-hexadec-9-enoyl-[acyl-carrier protein] (n-C16:1) + KDO(2)-lipid IV(A) → Acyl carrier protein + KDO(2)-lipid IV(A) with palmitoleoyl  (cytosol)
   Genes: lpxP [b2378]

32. Lipid (cold) A transport via ABC system (periplasm)
   ATP C10H12N5O13P3 [cytosol] + H2O [cytosol] + Cold adapted KDO(2)-lipid (A) [cytosol] → ADP C10H12N5O10P2 [cytosol] + H+ [cytosol] + Cold adapted KDO(2)-lipid (A) [periplasm] + Phosphate [cytosol]
   Genes: msbA [b0914]

33. Rhamanosyl-N-acetylglucosamyl-undecaprenyl diphosphate O-acetyltransferase (LPS O16 antigen biosynthesis)
   Acetyl-CoA + Rhamanosyl-N-acetylglucosamyl-undecaprenyl diphosphate → O-acetyl-rhamanosyl-N-acetylglucosamyl-undecaprenyl diphosphate + Coenzyme A  (cytosol)
   Genes: wbbJ [b2033]

34. Glucosyltransferase I (LPS O16 antigen biosynthesis)
   O-acetyl-rhamanosyl-N-acetylglucosamyl-undecaprenyl diphosphate + UDPglucose → Glucosyl-O-acetyl-rhamanosyl-N-acetylglucosamyl-undecaprenyl diphosphate + H+ + UDP C9H11N2O12P2  (cytosol)
   Genes: wbbK [b2032]

35. Galactofuranosyltransferase (LPS O16 antigen biosynthesis)
   Glucosyl-O-acetyl-rhamanosyl-N-acetylglucosamyl-undecaprenyl diphosphate + UDP-D-galacto-1,4-furanose → Galactofuranosyl-glucosyl-O-acetyl-rhamanosyl-N-acetylglucosamyl-undecaprenyl diphosphate + H+ + UDP C9H11N2O12P2  (cytosol)
   Genes: wbbI [b2034]

36. O16 antigen (flippase, cytoplasm to periplasm)
   O16 antigen undecaprenyl diphosphate [cytosol] → O16 antigen undecaprenyl diphosphate [periplasm]
   Genes: rfbX [b2037]

37. Sedoheptulose 7-phosphate isomerase, EC 5.3.1.28
   Sedoheptulose 7-phosphate → D-Glycero-D-manno-heptose 7-phosphate  (cytosol)
   Genes: gmhA [b0222]

38. D-glycero-D-manno-heptose 7-phosphate kinase
   ATP C10H12N5O13P3 + D-Glycero-D-manno-heptose 7-phosphate → ADP C10H12N5O10P2 + D-Glycero-D-manno-heptose 1,7-bisphosphate + H+  (cytosol)
   Genes: hldE [b3052]

39. D-glycero-D-manno-heptose 1,7-bisphosphate phosphatase
   D-Glycero-D-manno-heptose 1,7-bisphosphate + H2O → D-Glycero-D-manno-heptose 1-phosphate + Phosphate  (cytosol)
   Genes: gmhB [b0200]

40. D-glycero-D-manno-hepose 1-phosphate adenyltransferase, EC 2.7.7.70
   ATP C10H12N5O13P3 + D-Glycero-D-manno-heptose 1-phosphate + H+ → ADP-D-glycero-D-manno-heptose + Diphosphate  (cytosol)
   Genes: hldE [b3052]

41. ADP-D-glycero-D-manno-heptose epimerase, EC 5.1.3.20
   ADP-D-glycero-D-manno-heptose → ADP-L-glycero-D-manno-heptose  (cytosol)
   Genes: rfaD [b3619]

Genes: rfaD, msbA, lptC, lptA, lptB, lptF, lptG, lpxL, lpxM, lpxP, waaG, waaO, waaB, waaJ, hldE, waaP, gmhB, waaY, waaC, waaF, waaQ, waaU, kdsB, kdsC, kdsA, lpxB, waaA, waaZ, wbbJ, rfbX, wbbI, wbbK, eptB, gmhA, lpxK, lpxD, lpxA, acpP, lpxH, waaS, lpxC